Recon3D_consistent (saracardoso/Metabolic_Models): Tyrosine, Tryptophan, and Phenylalanine Metabolism
Organism: Homo sapiens
3 reactions and 3 genes.
The model file names no subsystems; reactions are grouped by the subsystem or pathway that their identifiers have in BiGG, VMH, KEGG or MetaCyc, so a group may be only a fragment of its pathway.

reaction | equation | compartment | EC | gene rule | PMID
Catalase A  peroxisomal | 2 Hydrogen peroxide => 2 H2O + O2 | peroxisome/glyoxysome | 1.11.1.21, 1.11.1.6 | CAT | -
Phenylalanine transaminase | 2-Oxoglutarate + L-Phenylalanine <=> L-Glutamate + Phenylpyruvate | cytosol | 2.6.1.57, 2.6.1.5, 2.6.1.9, 2.6.1.1 | GOT1 | -
Tyrosine transaminase | 2-Oxoglutarate + L-Tyrosine <=> 3-(4-Hydroxyphenyl)pyruvate + L-Glutamate | cytosol | 2.6.1.57, 2.6.1.5, 2.6.1.9, 2.6.1.1 | GOT1 or TAT | -

Genes: CAT, GOT1, TAT